One subsystem of AGORA2 Enterococcus faecalis B1385, a genome-scale metabolic model of Enterococcus faecalis B1385, version 2.01: 14 reactions and 7 genes.

1. (S)-2-methylbutanoyl-CoA:enzyme N6-(dihydrolipoyl)lysine S-(2-methylbutanoyl)transferase, EC 2.3.1.168
   2-methylbutanoyl-CoA(4-) + dihydrolipoamide <=> S-(2-Methylbutanoyl)-dihydrolipoamide + CoA  (cytosol)
   Genes: QAM_RS11625

2. 3-methylbutanoyl-CoA:enzyme N6-(dihydrolipoyl)lysine, EC 2.3.1.168
   dihydrolipoamide + Isovaleryl-CoA <=> S-(2-Methylbutanoyl)-dihydrolipoamide + CoA  (cytosol)
   Genes: QAM_RS11625

3. LPAMMBT2, EC 1.2.4.4
   2-Methyl-1-hydroxybutyl-TPP + lipoamide <=> S-(2-Methylbutanoyl)-dihydrolipoamide + Thiamine diphosphate  (cytosol)
   Genes: QAM_RS11615 and QAM_RS11620

4. Branched-chain alpha-keto acid dehydrogenase, E1 component, beta subunit (EC 1.2.4.4)
   3-methyl-2-oxobutanoate + H+ + Thiamine diphosphate => 2-Methyl-1-hydroxypropyl-TPP + CO2  (cytosol)
   Genes: QAM_RS11620 and QAM_RS11615

5. LPAMMPT, EC 1.2.4.4
   2-Methyl-1-hydroxypropyl-TPP + lipoamide <=> S-(2-Methylpropanoyl)-dihydrolipoamide + Thiamine diphosphate  (cytosol)
   Genes: QAM_RS11615 and QAM_RS11620

6. 2-methylpropanoyl-coa[c]:enzyme N6-(dihydrolipoyl)lysine, EC 2.3.1.168
   dihydrolipoamide + isobutyryl-CoA(4-) <=> S-(2-Methylpropanoyl)-dihydrolipoamide + CoA  (cytosol)
   Genes: QAM_RS11625

7. 3 methyl 2 oxopentanoate decarboxylase, EC 1.2.4.4
   3-methyl-2-oxopentanoate + H+ + Thiamine diphosphate => 2-Methyl-1-hydroxybutyl-TPP + CO2  (cytosol)
   Genes: QAM_RS11620 and QAM_RS11615

8. 4-methyl-2-oxopentanoate decarboxylase, EC 1.2.4.4
   4-methyl-2-oxopentanoate + H+ + Thiamine diphosphate => 3-Methyl-1-hydroxybutyl-TPP + CO2  (cytosol)
   Genes: QAM_RS11615 and QAM_RS11620

9. LPAMMBT, EC 1.2.4.4
   3-Methyl-1-hydroxybutyl-TPP + lipoamide <=> S-(3-Methylbutanoyl)-dihydrolipoamide + Thiamine diphosphate  (cytosol)
   Genes: QAM_RS11615 and QAM_RS11620

10. pyruvatethiamin diphosphate acetaldehydetransferase, EC 2.2.1.6
   H+ + Pyruvate + Thiamine diphosphate => CO2 + Hydroxy ethyl Thiamin diphosphate  (cytosol)
   Genes: QAM_RS13765 or (QAM_RS13070 and QAM_RS13075)

11. Lipoamide synthase, EC 1.2.4.1
   S-Acetyldihydrolipoamide + Thiamine diphosphate => Hydroxy ethyl Thiamin diphosphate + lipoamide  (cytosol)
   Genes: QAM_RS13075 and QAM_RS13070

12. Isoleucine Transaminase, EC 2.6.1.42
   2-Oxoglutarate + L-isoleucine <=> 3-methyl-2-oxopentanoate + L-glutamate  (cytosol)
   Genes: 1151212.3.1370_18.peg

13. Leucine Transaminase, EC 2.6.1.42, 2.6.1.6, 2.6.1.67
   2-Oxoglutarate + L-leucine <=> 4-methyl-2-oxopentanoate + L-glutamate  (cytosol)
   Genes: 1151212.3.1370_18.peg

14. Valine Transaminase, EC 2.6.1.42, 2.6.1.6
   2-Oxoglutarate + L-valine <=> 3-methyl-2-oxobutanoate + L-glutamate  (cytosol)
   Genes: 1151212.3.1370_18.peg

Subsystem: Valine, leucine, and isoleucine metabolism